One subsystem of Path2Models BMID000000141405, a genome-scale metabolic model of Acinetobacter baumannii (strain AYE): 3 reactions and 3 genes.
The model assigns no subsystems; reactions are grouped by the KEGG pathway of their KEGG reaction, so a group may be only a fragment of its pathway. Arrows are two-way because the pipeline did not curate directions.

1. L-Valine:2-oxoglutarate aminotransferase, EC 2.6.1.42, 2.6.1.6
   3-methyl-2-oxobutanoate + L-glutamate <=> L-valine zwitterion + 2-oxoglutarate  (intracellular)
   Genes: ABAYE0577 or ABAYE2186 or MetaCyc_GJXF_582_MONOMER

2. L-Isoleucine:2-oxoglutarate aminotransferase, EC 2.6.1.42, 2.6.1.67
   2-oxoglutarate + L-isoleucine zwitterion <=> (S)-3-methyl-2-oxovalerate + L-glutamate  (intracellular)
   Genes: ABAYE0577 or MetaCyc_GJXF_582_MONOMER

3. L-Leucine:2-oxoglutarate aminotransferase, EC 2.6.1.42, 2.6.1.6, 2.6.1.67
   4-methyl-2-oxopentanoate + L-glutamate <=> L-leucine zwitterion + 2-oxoglutarate  (intracellular)
   Genes: ABAYE0577 or MetaCyc_GJXF_582_MONOMER

Subsystem: Glucosinolate biosynthesis